One subsystem of 1206458.0 (lanl/friendlyNets), a genome-scale metabolic model of Novosphingobium sp. MBES04: 8 reactions and 9 genes.
The model file names no subsystems; reactions are grouped by the subsystem or pathway that their identifiers have in BiGG, VMH, KEGG or MetaCyc, so a group may be only a fragment of its pathway.

reaction | equation | compartment | EC | gene rule | PMID
5-methyltetrahydrofolate:NADP+ oxidoreductase | 5-Methyltetrahydrofolate + NADP <-> 5-10-Methylenetetrahydrofolate + NADPH + H+ | cytosol | 1.5.1.20 | GAM03853.1 or GAM05469.1 | -
5,10-methylenetetrahydrofolate:NADP+ oxidoreductase | NADP + 5-10-Methylenetetrahydrofolate <-> 5-10-Methenyltetrahydrofolate + NADPH | cytosol | 1.5.1.5 | GAM05467.1 or GAM03759.1 | -
5,10-Methenyltetrahydrofolate 5-hydrolase(decyclizing) | H2O + 5-10-Methenyltetrahydrofolate <-> H+ + 10-Formyltetrahydrofolate | cytosol | 3.5.4.9 | GAM05467.1 or GAM03759.1 | -
rxn03005 | N-Formyl-GAR + 2 H+ + Tetrahydrofolate <-> GAR + H2O + 5-10-Methenyltetrahydrofolate | cytosol | 2.1.2.2 | GAM07349.1 | -
S-Aminomethyldihydrolipoylprotein:(6S)-tetrahydrofolate aminomethyltransferase (ammonia-forming) | H2O + 5-10-Methenyltetrahydrofolate <-> H+ + 5-Formyltetrahydrofolate | cytosol | 2.1.2.10 | GAM06936.1 | -
5-Formyltetrahydrofolate cyclo-ligase (ADP-forming) | 5-Formyltetrahydrofolate + ATP -> ADP + Phosphate + 5-10-Methenyltetrahydrofolate | cytosol | 6.3.3.2 | GAM06381.1 | -
5,6,7,8-Tetrahydrofolate:NADP+ oxidoreductase | NADP + Tetrahydrofolate <-> NADPH + H+ + Dihydrofolate | cytosol | 1.5.1.3 | GAM05832.1 or GAM04669.1 | -
Dihydrofolate:NADP+ oxidoreductase | Dihydrofolate + NADP <-> Folate + NADPH + H+ | cytosol | 1.5.1.3 | GAM05832.1 or GAM04669.1 | -

Genes: GAM03853.1, GAM05469.1, GAM05467.1, GAM03759.1, GAM06381.1, GAM07349.1, GAM06936.1, GAM05832.1, GAM04669.1

Subsystem: One carbon pool by folate